GCF_964250005.1 (pascalaldo/bigg_models_data): Fatty Acid Degradation
Organism: an organism or community that the file does not name
4 reactions and 1 gene.
The model file names no subsystems; reactions are grouped by the subsystem or pathway that their identifiers have in BiGG, VMH, KEGG or MetaCyc, so a group may be only a fragment of its pathway.

1. Acyl-CoA dehydrogenase (butanoyl-CoA), EC 1.3.1.44, 1.3.1.9, 1.3.99.2
   Crotonoyl-CoA + H+ + NADH => Butanoyl-CoA + NAD+  (cytosol)
   Genes: CLOINNGCF_964250005_17200

2. Acyl-CoA dehydrogenase (hexanoyl-CoA), EC 1.3.1.44
   H+ + Trans-Hex-2-enoyl-CoA + NADH <=> Hexanoyl-CoA (n-C6:0CoA) + NAD+  (cytosol)
   Genes: CLOINNGCF_964250005_17200

3. Acyl-CoA dehydrogenase (octanoyl-CoA), EC 1.3.99.3
   NAD+ + Octanoyl-CoA (n-C8:0CoA) <=> H+ + NADH + Trans-Oct-2-enoyl-CoA  (cytosol)
   Genes: CLOINNGCF_964250005_17200

4. Acyl-CoA dehydrogenase (tetradecanoyl-CoA), EC 1.3.99.3
   NAD+ + Tetradecanoyl-CoA (n-C14:0CoA) <=> H+ + NADH + Trans-Tetradec-2-enoyl-CoA  (cytosol)
   Genes: CLOINNGCF_964250005_17200